Organism: Bos taurus
Category: Metabolic
Propagated by homology from PW039886

## Description
A triglyceride (TG, triacylglycerol, TAG, or triacylglyceride) is an ester derived from glycerol and three fatty acids. Triglycerides are the main constituents of body fat in humans and other animals, as well as vegetable fat. They are also present in the blood to enable the bidirectional transference of adipose fat and blood glucose from the liver, and are a major component of human skin oils. (Wikipedia) De novo biosynthesis of triglycerides is also known as the phosphatidic acid pathway, and it is mainly associated with the liver and adipose tissue. All membrane-localized enzymes are coloured dark green in the image. First, dihydroxyacetone phosphate (or glycerone phosphate) from glycolysis is used by the cytosolic enzyme glycerol-3-phosphate dehydrogenase [NAD(+)] to synthesize sn-glycerol 3-phosphate. Second, the mitochondrial outer membrane enzyme glycerol-3-phosphate acyltransferase esterifies an acyl-group to the sn-1 position of sn-glycerol 3-phosphate to form 1-acyl-sn-glycerol 3-phosphate (lysophosphatidic acid or LPA). The next three steps are localized to the endoplasmic reticulum membrane. The enzyme 1-acyl-sn-glycerol-3-phosphate acyltransferase converts LPA into phosphatidic acid (1,2-diacyl-sn-glycerol 3-phosphate) by esterifying an acyl-group to the sn-2 position of the glycerol backbone. Next, magnesium-dependent phosphatidate phosphatase catalyzes the conversion of phosphatidic acid into diacylglycerol. Last, the enzyme diacylglycerol O-acyltransferase synthesizes triacylglycerol from diacylglycerol and a fatty acyl-CoA.

## Reactions among these elements
1. Dihydroxyacetone phosphate + NADH => Glycerol 3-phosphate + NAD; enzyme: Glycerol-3-phosphate dehydrogenase [NAD(+)], cytoplasmic (GPD1)
2. Anteisopentacosanoyl-CoA + Glycerol 3-phosphate => Coenzyme A + LysoPA(a-25:0/0:0); enzyme: Glycerol-3-phosphate acyltransferase (GNPAT)
3. LysoPA(a-25:0/0:0) + Nonadecanoyl-CoA => Coenzyme A + PA(a-25:0/19:0); enzyme: 1-Acyl-sn-glycerol-3-phosphate acyltransferase
4. PA(a-25:0/19:0) + Water => DG(a-25:0/19:0/0:0) + Phosphate; enzyme: Phosphatidate phosphatase
5. DG(a-25:0/19:0/0:0) + Anteisoheptadecanoyl-CoA => TG(a-25:0/19:0/a-17:0) + Coenzyme A; enzyme: Diacylglycerol O-acyltransferase

## Proteins
Glycerol-3-phosphate dehydrogenase [NAD(+)], cytoplasmic (GPD1, Q5EA88)

## Metabolites
Anteisoheptadecanoyl-CoA; Anteisopentacosanoyl-CoA; Coenzyme A; DG(a-25:0/19:0/0:0); Dihydroxyacetone phosphate; Glycerol 3-phosphate; Hydrogen Ion; LysoPA(a-25:0/0:0); NAD; NADH; Nonadecanoyl-CoA; PA(a-25:0/19:0); Phosphate; TG(a-25:0/19:0/a-17:0); Water

Pathway: De Novo Triacylglycerol Biosynthesis TG(a-25:0/19:0/a-17:0) (PW164798)